Sphingolipid metabolism - Rhodococcus sp. JS3073
KEGG pathway rhjs00600
Organism: Rhodococcus sp. JS3073 (Prokaryotes > Bacteria > Actinomycetota > Rhodococcus)
Genes are placed on KEGG's reference pathway by orthology. The organism may not use every step.
Only part of this genome's gene assignments is listed here.
Class: Metabolism > Lipid metabolism

## Reactions
  Palmitoyl-CoA => 3-Dehydrosphinganine. Palmitoyl-CoA + L-Serine <=> 3-Dehydrosphinganine + CoA + CO2 (R01281, EC 2.3.1.50). Catalysed by serine palmitoyltransferase: OYT95_25760.
